iCZ870_MM (zhangxinyuya/ecCZ870): Transport, Inner Membrane
Organism: an organism or community that the file does not name
17 reactions and 16 genes.
The model file names no subsystems; reactions are grouped by the subsystem or pathway that their identifiers have in BiGG, VMH, KEGG or MetaCyc, so a group may be only a fragment of its pathway.

1. nitrate-transporting ATPase, EC 3.6.3.26
   H2O [cytosol] + ATP [cytosol] + Nitrate [extracellular] -> ADP [cytosol] + Phosphate [cytosol] + H+ [cytosol] + Nitrate [cytosol]

2. arbutin transport via PEP:Pyr PTS
   Phosphoenolpyruvate [cytosol] + Ursin [extracellular] -> Pyruvate [cytosol] + Arbutin-6P [cytosol]
   Genes: ptsP and CEY17_RS16740 and CEY17_RS16745 and CEY17_RS07320

3. oligopeptide-transporting ATPase, EC 3.6.3.23
   H2O [cytosol] + ATP [cytosol] + Cys-Gly [extracellular] -> ADP [cytosol] + Phosphate [cytosol] + H+ [cytosol] + Cys-Gly [cytosol]
   Genes: CEY17_RS08830

4. D-alanyl-D-alanine (DalaDala) transport via ABC system (periplasm), EC 3.6.3.23
   H2O [cytosol] + ATP [cytosol] + Ala-Ala [extracellular] -> ADP [cytosol] + Phosphate [cytosol] + H+ [cytosol] + Ala-Ala [cytosol]
   Genes: CEY17_RS02315 or CEY17_RS08830

5. D-fructuronate transport via proton symport, reversible (periplasm)
   H+ [extracellular] + D-Fructuronate [extracellular] <-> H+ [cytosol] + D-Fructuronate [cytosol]
   Genes: CEY17_RS14825

6. sn-glycerol-3-phosphoethanolamine transport via ABC system (periplasm)
   H2O [cytosol] + ATP [cytosol] + Glycerophosphoethanolamine [extracellular] -> ADP [cytosol] + Phosphate [cytosol] + H+ [cytosol] + Glycerophosphoethanolamine [cytosol]
   Genes: CEY17_RS07440 and CEY17_RS07445 and CEY17_RS07450 and ugpC and ugpC

7. sn-glycerol-3-phosphoglycerol transport via ABC system (periplasm)
   H2O [cytosol] + ATP [cytosol] + Glycerophosphoglycerol [extracellular] -> ADP [cytosol] + Phosphate [cytosol] + H+ [cytosol] + Glycerophosphoglycerol [cytosol]
   Genes: CEY17_RS07440 and CEY17_RS07445 and CEY17_RS07450 and ugpC and ugpC

8. sn-glycerol-3-phosphoethanolamine transport via ABC system (periplasm)
   H2O [cytosol] + ATP [cytosol] + sn-glycero-3-Phospho-1-inositol [extracellular] -> ADP [cytosol] + Phosphate [cytosol] + H+ [cytosol] + sn-glycero-3-Phospho-1-inositol [cytosol]
   Genes: CEY17_RS07440 and CEY17_RS07445 and CEY17_RS07450 and ugpC and ugpC

9. sn-glycerol-3-phosphoserine transport via ABC system (periplasm)
   H2O [cytosol] + ATP [cytosol] + Glycerophosphoserine [extracellular] -> ADP [cytosol] + Phosphate [cytosol] + H+ [cytosol] + Glycerophosphoserine [cytosol]
   Genes: CEY17_RS07440 and CEY17_RS07445 and CEY17_RS07450 and ugpC and ugpC

10. D-glycerate transport via proton symport, reversible (periplasm)
   H+ [extracellular] + Glycerate [extracellular] <-> H+ [cytosol] + Glycerate [cytosol]

11. L-homoserineserine efflux via proton symport
   H+ [extracellular] + L-Homoserine [cytosol] <-> H+ [cytosol] + L-Homoserine [extracellular]
   Genes: brnE and brnF

12. Orotate transport via proton symport (2 H) (periplasm)
   2 H+ [extracellular] + Orotate [extracellular] <-> 2 H+ [cytosol] + Orotate [cytosol]

13. L-Prolinylglycine (Pro-Gly) transport via ABC system (periplasm)
   H2O [cytosol] + ATP [cytosol] + L-Prolinylglycine [extracellular] -> ADP [cytosol] + Phosphate [cytosol] + H+ [cytosol] + L-Prolinylglycine [cytosol]

14. 4-Hydroxybenzoate transport via proton symport
   H+ [extracellular] + 4-Hydroxybenzoate [extracellular] -> H+ [cytosol] + 4-Hydroxybenzoate [cytosol]

15. Quinate transport via proton symport(https://doi.org/10.1111/mmi.12560)
   H+ [extracellular] + Quinate [extracellular] -> H+ [cytosol] + Quinate [cytosol]
   Genes: CEY17_RS02385

16. Creatine transport via proton symport reversible periplasm(https://doi.org/10.3389/fbioe.2022.816628)
   Creatine [extracellular] + H+ [extracellular] -> Creatine [cytosol] + H+ [cytosol]
   Genes: creT

17. Cretinine transport via proton symport reversible periplasm(https://doi.org/10.3389/fbioe.2022.816628)
   Creatinine [extracellular] + H+ [extracellular] -> Creatinine [cytosol] + H+ [cytosol]
   Genes: CEY17_RS00525